Lactobacillus fructivorans DmCS_002 (Tjmoutinho/Lactobacillus): Pyrimidine metabolism
Organism: Fructilactobacillus fructivorans
37 reactions and 31 genes.
The model file names no subsystems; reactions are grouped by the subsystem or pathway that their identifiers have in BiGG, VMH, KEGG or MetaCyc, so a group may be only a fragment of its pathway.

reaction | equation | compartment | EC | gene rule | PMID
ATP:CMP phosphotransferase | ATP + CMP + H+ <=> ADP + CDP | cytosol | 2.7.4.14, 2.7.4.25 | 1614_._7_._peg_._41 | -
2'-Deoxycytidine diphosphate:oxidized-thioredoxin 2'-oxidoreductase | CDP + trdrd => H2O + dCDP + trdox | cytosol | 1.17.4.1 | 1614_._7_._peg_._1244 and 1614_._7_._peg_._904 and 1614_._7_._peg_._905 | -
ATP:dCMP phosphotransferase | ATP + H+ + dCMP <=> ADP + dCDP | cytosol | 2.7.4.14, 2.7.4.25 | 1614_._7_._peg_._41 | -
NADPH:oxidized-thioredoxin oxidoreductase | NADPH + H+ + trdox <=> NADP + trdrd | cytosol | 1.6.4.5, 1.8.1.9 | 1614_._7_._peg_._1217 or 1614_._7_._peg_._867 | -
2'-Deoxyuridine 5'-diphosphate:oxidized-thioredoxin 2'-oxidoreductase | UDP + trdrd => H2O + dUDP + trdox | cytosol | 1.17.4.1 | 1614_._7_._peg_._1244 and 1614_._7_._peg_._904 and 1614_._7_._peg_._905 | -
ATP:dUMP phosphotransferase | ATP + H+ + dUMP <=> ADP + dUDP | cytosol | 2.7.4.4, 2.7.4.9 | 1614_._7_._peg_._544 | -
2'-Deoxyuridine 5'-triphosphate:oxydized-thioredoxin 2'-oxidoreductase | CTP + trdrd => H2O + dCTP + trdox | cytosol | 1.17.4.2 | - | -
Cytosine aminohydrolase | H2O + H+ + Cytosine => NH3 + Uracil | cytosol | 3.5.4.1 | 1614_._7_._peg_._448 | -
uracil hydro-lyase (adding D-ribose 5-phosphate;pseudouridine-5'-phosphate-forming) | Uracil + ribose-5-phosphate => H2O + Pseudouridine 5'-phosphate | cytosol | 3.2.-.-, 4.2.1.70 | 1614_._7_._peg_._46 and 1614_._7_._peg_._699 | -
UMP:diphosphate phospho-alpha-D-ribosyltransferase | Uracil + PRPP => PPi + H+ + UMP | cytosol | 2.4.2.9 | 1614_._7_._peg_._700 and 1614_._7_._peg_._798 | -
GTP:uridine 5'-phosphotransferase | GTP + Uridine <=> GDP + H+ + UMP | cytosol | 2.7.1.48 | 1614_._7_._peg_._520 | -
ATP:UMP phosphotransferase | ATP + H+ + UMP <=> ADP + UDP | cytosol | 2.7.4.14, 2.7.4.22, 2.7.4.4 | 1614_._7_._peg_._988 or 1614_._7_._peg_._544 | -
ATP:uridine 5'-phosphotransferase | ATP + Uridine <=> ADP + H+ + UMP | cytosol | 2.7.1.48 | 1614_._7_._peg_._520 | -
ITP:uridine 5'-phosphotransferase | ITP + Uridine <=> H+ + IDP + UMP | cytosol | 2.7.1.48 | 1614_._7_._peg_._520 | -
ITP:cytidine 5'-phosphotransferase | ITP + Cytidine <=> CMP + H+ + IDP | cytosol | 2.7.1.48 | 1614_._7_._peg_._41 | -
dCMP aminohydrolase | H2O + H+ + dCMP => NH3 + dUMP | cytosol | 3.5.4.12 | 1614_._7_._peg_._1059 | -
ATP:deoxyuridine 5'-phosphotransferase | ATP + Deoxyuridine <=> ADP + H+ + dUMP | cytosol | 2.7.1.21 | 1614_._7_._peg_._803 | -
5,10-Methylenetetrahydrofolate:dUMP C-methyltransferase | 5-10-Methylenetetrahydrofolate + dUMP => dTMP + Dihydrofolate | cytosol | 2.1.1.45 | 1614_._7_._peg_._33 | -
ATP:thymidine 5'-phosphotransferase | ATP + Thymidine <=> ADP + H+ + dTMP | cytosol | 2.7.1.21 | 1614_._7_._peg_._803 | -
ATP:dTMP phosphotransferase | ATP + H+ + dTMP <=> ADP + dTDP | cytosol | 2.7.4.12, 2.7.4.13, 2.7.4.9 | 1614_._7_._peg_._896 | -
(S)-Dihydroorotate amidohydrolase | H2O + S-Dihydroorotate <=> H+ + N-Carbamoyl-L-aspartate | cytosol | 3.5.2.3 | 1614_._7_._peg_._294 | -
GTP:cytidine 5'-phosphotransferase | GTP + Cytidine <=> GDP + CMP + H+ | cytosol | 2.7.1.-, 2.7.1.48 | 1614_._7_._peg_._520 | -
2',3'-Cyclic CMP 3'-nucleotidohydrolase | H2O + 2',3'-Cyclic CMP => H+ + 3'-CMP | cytosol | 3.1.4.16 | 1614_._7_._peg_._1221 or 1614_._7_._peg_._1273 | -
2',3'-Cyclic UMP 3'-nucleotidohydrolase | H2O + 2',3'-Cyclic UMP => H+ + 3'-UMP | cytosol | 3.1.4.16 | 1614_._7_._peg_._1221 or 1614_._7_._peg_._1273 | -
UTP:L-glutamine amido-ligase (ADP-forming) | H2O + ATP + L-Glutamine + UTP => ADP + Phosphate + L-Glutamate + CTP + 2 H+ | cytosol | 6.3.4.2 | 1614_._7_._peg_._1130 or 1614_._7_._peg_._1278 | -
UTP:ammonia ligase(ADP-forming) | ATP + NH3 + UTP <=> ADP + Phosphate + CTP + 2 H+ | cytosol | 6.3.4.2 | 1614_._7_._peg_._1130 or 1614_._7_._peg_._1278 | -
5-Methylcytosine aminohydrolase | H2O + H+ + 5-Methylcytosine => NH3 + Thymine | cytosol | 3.5.4.1 | 1614_._7_._peg_._448 | -
hydrogen-carbonate:L-glutamine amido-ligase (ADP-forming, carbamate-phosphorylating) | H2O + 2 ATP + L-Glutamine + H2CO3 => 2 ADP + Phosphate + L-Glutamate + 2 H+ + Carbamoylphosphate | cytosol | 6.3.5.5 | 1614_._7_._peg_._701 and 1614_._7_._peg_._702 | -
Carbamoyl-phosphate:L-aspartate carbamoyltransferase | L-Aspartate + Carbamoylphosphate => Phosphate + H+ + N-Carbamoyl-L-aspartate | cytosol | 2.1.3.2 | 1614_._7_._peg_._293 | -
ATP:cytidine 5'-phosphotransferase | ATP + Cytidine <=> ADP + CMP + H+ | cytosol | 2.7.1.-, 2.7.1.213, 2.7.1.48 | 1614_._7_._peg_._520 | -
UTP:cytidine 5'-phosphotransferase | UTP + Cytidine <=> UDP + CMP + H+ | cytosol | 2.7.1.48 | 1614_._7_._peg_._520 | -
Deoxycytidine aminohydrolase | H2O + H+ + Deoxycytidine => NH3 + Deoxyuridine | cytosol | 3.5.4.14, 3.5.4.5 | 1614_._7_._peg_._538 | -
(S)-dihydroorotate:fumarate oxidoreductase | O2 + S-Dihydroorotate => H2O2 + Orotate | cytosol | 1.3.3.1, 1.3.98.1 | 1614_._7_._peg_._292 | -
Orotidine-5'-phosphate:diphosphate phospho-alpha-D-ribosyl-transferase | PRPP + Orotate => PPi + H+ + Orotidylic acid | cytosol | 2.4.2.10 | 1614_._7_._peg_._137 | -
orotidine-5'-phosphate carboxy-lyase (UMP-forming) | H+ + Orotidylic acid => CO2 + UMP | cytosol | 4.1.1.23 | 1614_._7_._peg_._138 | -
Cytidine aminohydrolase | H2O + H+ + Cytidine => NH3 + Uridine | cytosol | 3.5.4.5 | 1614_._7_._peg_._538 | -
dUTP nucleotidohydrolase | H2O + dUTP => PPi + 2 H+ + dUMP | cytosol | 3.6.1.19, 3.6.1.23 | 1614_._7_._peg_._918 | -